AGORA2 Helicobacter pylori GAM252T: Vitamin A metabolism
Organism: Helicobacter pylori GAM252T
4 reactions and 6 genes.
Reactions are grouped by the subsystem they have in other AGORA2 strains.

- Nicotinamide adenine dinucleotide + All-trans-Retinol <=> proton + Nicotinamide adenine dinucleotide - reduced + All-trans-Retinal in the cytoplasm. Retinol Dehydrogenase (All-Trans) (EC 1.1.1.1, 1.1.1.105), encoded by HMPREF1414_RS08020 or HMPREF1414_RS03960 or WP_025448456.1.
- All-trans-Retinol <=> 11-cis-retinol in the cytoplasm. Retinol Isomerase (11-Cis) (EC 5.2.1.7), encoded by WP_001949762.1.
- Palmitoyl-CoA (n-C16:0CoA) + 11-cis-retinol <=> 11-Cis-Retinyl-Palmitate + Coenzyme A in the cytoplasm. Long-Chain-Alcohol O-Fatty-Acyltransferase (EC 2.3.1.75, 2.3.1.76, 2.3.1.135), encoded by WP_025448429.1 or HMPREF1414_RS07890.
- Acyl coenzyme A + All-trans-Retinol <=> Retinyl Ester + Coenzyme A + proton in the cytoplasm. Acyl-CoA:retinol O-acyltransferase, encoded by HMPREF1414_RS07890 or WP_025448429.1.

Genes: WP_025448429.1, HMPREF1414_RS07890, HMPREF1414_RS08020, HMPREF1414_RS03960, WP_025448456.1, WP_001949762.1